# ABC transporters - Mesorhizobium sp. ANAO-SY3R2
KEGG pathway mess02010
Organism: Mesorhizobium sp. ANAO-SY3R2 (Prokaryotes > Bacteria > Alphaproteobacteria > Mesorhizobium)
Genes are placed on KEGG's reference pathway by orthology. The organism may not use every step.
Class: Environmental Information Processing > Membrane transport

Interactions and regulation (reference wiring, genes placed by orthology)
  Key: -> activation, -| inhibition, => induced expression, =| repressed expression, --- binding, -+- dissociation, ..> indirect effect, -/- lost interaction, ... state change.
  Sulfate/Thiosulfate is linked to the complex of ABSY17_09860 [cysA]/ABSY17_11015 [cysA] + cysW + cysT + cysP (relation type not given)
  Orthophosphate is linked to the complex of pstB + pstA + pstC + ABSY17_05760 [pstS] (relation type not given)
  Orthophosphoric monoester is linked to the complex of phnC + phnE + phnD (relation type not given)
  Taurine is linked to the complex of ABSY17_04165 [tauB] + ABSY17_04170 [tauC] + tauA (relation type not given)
  Alkanesulfonate is linked to the complex of ABSY17_22385 [ssuB] + ABSY17_22380 [ssuC] + ABSY17_13255 [ssuA]/ABSY17_22390 [ssuA] (relation type not given)
  Spermidine/Putrescine is linked to the complex of ABSY17_03110 [potA]/ABSY17_08245 [potA]/ABSY17_16645 [potA] + ABSY17_03115 [potB]/ABSY17_08250 [potB]/ABSY17_16635 [potB] + ABSY17_03120 [potC]/ABSY17_08255 [potC]/ABSY17_16630 [potC] + ABSY17_03105 [potD] group (ABSY17_03105 [potD], ABSY17_08260 [potD], ABSY17_08265 [potD], ABSY17_16640 [potD]) (relation type not given)
  Thiamine is linked to the complex of thiQ + thiP + thiB (relation type not given)
  Fe3+ is linked to the complex of ABSY17_01415 [afuC] group (ABSY17_01415 [afuC], ABSY17_01450 [afuC], ABSY17_05945 [afuC], ABSY17_06005 [afuC], ABSY17_15260 [afuC]) + ABSY17_01410 [afuB] group (ABSY17_01410 [afuB], ABSY17_01445 [afuB], ABSY17_05940 [afuB], ABSY17_06000 [afuB], ABSY17_19260 [afuB]) + ABSY17_01405 [afuA] group (ABSY17_01405 [afuA], ABSY17_01440 [afuA], ABSY17_05950 [afuA], ABSY17_05955 [afuA], ABSY17_05995 [afuA], ABSY17_19265 [afuA], ABSY17_21245 [afuA]) (relation type not given)
  Molybdate is linked to the complex of modC + modB + modA (relation type not given)
  L-Amino acid is linked to the complex of ABSY17_17305 [aapP] + ABSY17_00580 [aapM] group (ABSY17_00580 [aapM], ABSY17_00695 [aapM], ABSY17_02870 [aapM], ABSY17_04580 [aapM], ABSY17_17310 [aapM]) + ABSY17_00585 [aapQ] group (ABSY17_00585 [aapQ], ABSY17_00700 [aapQ], ABSY17_02875 [aapQ], ABSY17_04585 [aapQ], ABSY17_17315 [aapQ]) + ABSY17_00590 [aapJ] group (ABSY17_00590 [aapJ], ABSY17_00705 [aapJ], ABSY17_02895 [aapJ], ABSY17_04590 [aapJ], ABSY17_17320 [aapJ]) (relation type not given)
  Mannopine is linked to the complex of ABSY17_03365 [attB] + ABSY17_03375 [attA1] + ABSY17_03360 [attC] + ABSY17_03370 [attA2] (relation type not given)
  Putrescine is linked to the complex of ABSY17_19305 [potI] + ABSY17_19315 [potG] + ABSY17_19320 [potF] + ABSY17_19310 [potH] (relation type not given)
  Maltose/Maltodextrin is linked to ugpC group (ugpC, ABSY17_21745 [malK], ABSY17_22715 [malK], ABSY17_07055 [msmX], ABSY17_07680 [msmX], ABSY17_22070 [msmX], ABSY17_23310 [msmX]) (relation type not given)
  Betaine/Choline/L-Proline is linked to the complex of choV + choW + choX (relation type not given)
  Betaine/Choline/L-Proline is linked to the complex of ABSY17_16405 [opuA] + ABSY17_16400 [opuBD]/ABSY17_16410 [opuBD] + ABSY17_16415 [opuC] (relation type not given)
  Galactose oligosaccharide/Cyclomaltodextrin/Maltodextrin is linked to ugpC group (relation type not given)
  Hydroxyproline is linked to the complex of ABSY17_02525 [lhpP] + ABSY17_02520 [lhpM] + ABSY17_02510 [lhpO] + ABSY17_02515 [lhpN] (relation type not given)
  L-Valine/L-Leucine/L-Isoleucine is linked to the complex of ABSY17_01730 [livF] group (ABSY17_01730 [livF], ABSY17_01750 [livF], ABSY17_01905 [livF], ABSY17_03565 [livF], ABSY17_03770 [livF], ABSY17_04690 [livF], ABSY17_04740 [livF], ABSY17_10555 [livF], ABSY17_13310 [livF], ABSY17_13395 [livF], ABSY17_16240 [livF], ABSY17_20645 [livF], ABSY17_22645 [livF], ABSY17_23035 [livF]) + ABSY17_13305 [livG] group (ABSY17_13305 [livG], ABSY17_01725 [livG], ABSY17_01755 [livG], ABSY17_01910 [livG], ABSY17_03560 [livG], ABSY17_03775 [livG], ABSY17_04685 [livG], ABSY17_04735 [livG], ABSY17_10550 [livG], ABSY17_13390 [livG], ABSY17_16235 [livG], ABSY17_20650 [livG], ABSY17_22640 [livG], ABSY17_23040 [livG]) + livM group (livM, ABSY17_01720 [livM], ABSY17_01760 [livM], ABSY17_01895 [livM], ABSY17_03545 [livM], ABSY17_03780 [livM], ABSY17_04680 [livM], ABSY17_10545 [livM], ABSY17_13405 [livM], ABSY17_16230 [livM], ABSY17_22635 [livM], ABSY17_23045 [livM]) + ABSY17_01715 [livH] group (ABSY17_01715 [livH], ABSY17_01765 [livH], ABSY17_01900 [livH], ABSY17_03550 [livH], ABSY17_03785 [livH], ABSY17_04675 [livH], ABSY17_04725 [livH], ABSY17_07400 [livH], ABSY17_10540 [livH], ABSY17_13300 [livH], ABSY17_16225 [livH], ABSY17_20640 [livH], ABSY17_22630 [livH], ABSY17_23050 [livH]) + ABSY17_01710 [livK] group (ABSY17_01710 [livK], ABSY17_01770 [livK], ABSY17_01940 [livK], ABSY17_02150 [livK], ABSY17_03540 [livK], ABSY17_03790 [livK], ABSY17_04615 [livK], ABSY17_04660 [livK], ABSY17_04670 [livK], ABSY17_04750 [livK], ABSY17_07430 [livK], ABSY17_09395 [livK], ABSY17_10535 [livK], ABSY17_13370 [livK], ABSY17_13380 [livK], ABSY17_13565 [livK], ABSY17_15775 [livK], ABSY17_16220 [livK], ABSY17_17990 [livK], ABSY17_20660 [livK], ABSY17_22625 [livK], ABSY17_23055 [livK], ABSY17_25325 [livK]) (relation type not given)
  Melibiose/Raffinose/Isomaltotriose is linked to the complex of ABSY17_07055 [msmX] group (ugpC, ABSY17_07055 [msmX], ABSY17_07680 [msmX], ABSY17_22070 [msmX], ABSY17_23310 [msmX]) + ABSY17_22725 [msmG] + ABSY17_22730 [msmF] + ABSY17_22735 [msmE] (relation type not given)
  Mannitol/D-Sorbitol is linked to the complex of ugpC group + ABSY17_21750 [smoG] + ABSY17_21755 [smoF] + ABSY17_21760 [smoE] (relation type not given)
  D-Methionine is linked to the complex of ABSY17_01040 [metN] + ABSY17_01045 [metI] + ABSY17_01050 [metQ] (relation type not given)
  Sucrose/Maltose/alpha,alpha-Trehalose is linked to the complex of ABSY17_22150 [aglE] + ABSY17_07055 [msmX] group + ABSY17_22140 [aglG] + ABSY17_22145 [aglF] (relation type not given)
  Digalacturonate is linked to the complex of ABSY17_04470 [aguG] + ABSY17_04475 [aguF] + ABSY17_04480 [aguE] (relation type not given)
  Oligopeptide is linked to the complex of ABSY17_18400 [oppF]/ABSY17_02775 [oppF] + ABSY17_18405 [oppC] + ABSY17_18410 [oppB] + ABSY17_18415 [oppA]/ABSY17_20375 [oppA] (relation type not given)
  Dipeptide/Heme/5-Aminolevulinate is linked to the complex of ABSY17_20320 [dppF] + ABSY17_20325 [dppD] + ABSY17_20330 [dppC] + ABSY17_20335 [dppB] + ABSY17_20340 [dppA] (relation type not given)
  alpha,alpha-Trehalose/Maltose is linked to the complex of ugpC/ABSY17_21745 [malK]/ABSY17_22715 [malK] + ABSY17_04540 [thuG] + ABSY17_04545 [thuF] + ABSY17_04550 [thuE] (relation type not given)
  Cellobiose is linked to ABSY17_07055 [msmX] group (relation type not given)
  alpha-1,5-L-Arabinobiose/alpha-1,5-L-Arabinotriose/alpha-1,5-L-Arabinotetraose is linked to ABSY17_07055 [msmX] group (relation type not given)
  Chitobiose is linked to ABSY17_07055 [msmX] group (relation type not given)
  Phospholipid is linked to the complex of ABSY17_12235 [mlaF] + ABSY17_12230 [mlaE] + ABSY17_12240 [mlaD] (relation type not given)
  D-Glucose/D-Mannose is linked to the complex of ABSY17_07055 [msmX] group + ABSY17_07675 [gtsC]/ABSY17_22075 [gtsC] + ABSY17_07670 [gtsB]/ABSY17_22080 [gtsB] + ABSY17_07665 [gtsA]/ABSY17_22085 [gtsA] (relation type not given)
  Adenosine/Inosine/Uridine is linked to the complex of ABSY17_02580 [bmpA] group (ABSY17_02580 [bmpA], ABSY17_13240 [bmpA], ABSY17_20515 [bmpA], ABSY17_21680 [bmpA]) + ABSY17_02565 [nupC] group (ABSY17_02565 [nupC], ABSY17_13235 [nupC], ABSY17_20500 [nupC], ABSY17_21660 [nupC]) + ABSY17_02575 [nupA] group (ABSY17_02575 [nupA], ABSY17_13225 [nupA], ABSY17_20510 [nupA], ABSY17_21670 [nupA]) + ABSY17_02570 [nupB] group (ABSY17_02570 [nupB], ABSY17_13230 [nupB], ABSY17_20505 [nupB], ABSY17_21665 [nupB]) (relation type not given)
  D-Xylose is linked to the complex of ABSY17_05805 [xylG] + ABSY17_05800 [xylH] + xylF (relation type not given)
  AI-2/D-Ribose/D-Xylose is linked to the complex of ABSY17_02340 [rbsA] group (ABSY17_02340 [rbsA], ABSY17_03960 [rbsA], ABSY17_22775 [rbsA], ABSY17_24590 [rbsA]) + ABSY17_01990 [rbsC] group (ABSY17_01990 [rbsC], ABSY17_02000 [rbsC], ABSY17_02350 [rbsC], ABSY17_03965 [rbsC], ABSY17_22780 [rbsC], ABSY17_22785 [rbsC], ABSY17_24585 [rbsC]) + ABSY17_01995 [rbsB] group (ABSY17_01995 [rbsB], ABSY17_02345 [rbsB], ABSY17_22770 [rbsB], ABSY17_24580 [rbsB]) (relation type not given)
  D-Fructose is linked to the complex of ABSY17_18455 [frcA] + ABSY17_18460 [frcC] + ABSY17_18465 [frcB] (relation type not given)
  Xylitol is linked to ABSY17_03970 [xltB] (relation type not given)
  sn-Glycerol 3-phosphate is linked to the complex of ugpC + ugpE + ugpA + ugpB (relation type not given)
  myo-Inositol is linked to the complex of ABSY17_08335 [inositol transport system ATP-binding protein] + ABSY17_08340 [inositol transport system permease protein] + ABSY17_03020 [inositol transport system substrate-binding protein]/ABSY17_08330 [inositol transport system substrate-binding protein] (relation type not given)
  Glycerol is linked to the complex of ABSY17_16930 [glpS] + ABSY17_16945 [glpQ] + ABSY17_16940 [glpP] + ABSY17_16955 [glpV] + ABSY17_16935 [glpT] (relation type not given)

Genes
  cysP (ABSY17_11030): (GenBank) thiosulfate ABC transporter substrate-binding protein CysP [K02048]
  ABSY17_09875: sulfate ABC transporter substrate-binding protein [K23163]
  cysT (ABSY17_09870): (GenBank) sulfate ABC transporter permease subunit CysT [K02046]
  cysT (ABSY17_11025): (GenBank) sulfate ABC transporter permease subunit CysT [K02046]
  cysW (ABSY17_09865): (GenBank) sulfate ABC transporter permease subunit CysW [K02047]
  cysW (ABSY17_11020): (GenBank) sulfate ABC transporter permease subunit CysW [K02047]
  ABSY17_09860: sulfate/molybdate ABC transporter ATP-binding protein [K02045; EC 7.3.2.3]
  ABSY17_11015: sulfate/molybdate ABC transporter ATP-binding protein [K02045; EC 7.3.2.3]
  tauA (ABSY17_04160): (GenBank) taurine ABC transporter substrate-binding protein [K15551]
  ABSY17_04170: ABC transporter permease subunit [K15552]
  ABSY17_04165: taurine ABC transporter ATP-binding protein [K10831; EC 7.6.2.7]
  ABSY17_13255: ABC transporter substrate-binding protein [K15553]
  ABSY17_22390: NrtA/SsuA/CpmA family ABC transporter substrate-binding protein [K15553]
  ABSY17_22380: ABC transporter permease [K15554]
  ABSY17_22385: ABC transporter ATP-binding protein [K15555; EC 7.6.2.14]
  modA (ABSY17_00345): (GenBank) molybdate ABC transporter substrate-binding protein [K02020]
  modA (ABSY17_19495): (GenBank) molybdate ABC transporter substrate-binding protein [K02020]
  modB (ABSY17_19490): (GenBank) molybdate ABC transporter permease subunit [K02018]
  modC (ABSY17_19485): (GenBank) molybdenum ABC transporter ATP-binding protein [K02017; EC 7.3.2.5]
  ABSY17_01405: ABC transporter substrate-binding protein [K02012]
  ABSY17_01440: ABC transporter substrate-binding protein [K02012]
  ABSY17_05950: ABC transporter substrate-binding protein [K02012]
  ABSY17_05955: ABC transporter substrate-binding protein [K02012]
  ABSY17_05995: ABC transporter substrate-binding protein [K02012]
  ABSY17_19265: Fe(3+) ABC transporter substrate-binding protein [K02012]
  ABSY17_21245: ABC transporter substrate-binding protein [K02012]
  ABSY17_01410: iron ABC transporter permease [K02011]
  ABSY17_01445: iron ABC transporter permease [K02011]
  ABSY17_05940: iron ABC transporter permease [K02011]
  ABSY17_06000: iron ABC transporter permease [K02011]
  ABSY17_19260: iron ABC transporter permease [K02011]
  ABSY17_01415: ABC transporter ATP-binding protein [K02010; EC 7.2.2.7]
  ABSY17_01450: ABC transporter ATP-binding protein [K02010; EC 7.2.2.7]
  ABSY17_05945: ABC transporter ATP-binding protein [K02010; EC 7.2.2.7]
  ABSY17_06005: ABC transporter ATP-binding protein [K02010; EC 7.2.2.7]
  ABSY17_15260: ABC transporter ATP-binding protein [K02010; EC 7.2.2.7]
  thiB (ABSY17_04905): (GenBank) thiamine ABC transporter substrate binding subunit [K02064]
  thiP (ABSY17_04900): (GenBank) thiamine/thiamine pyrophosphate ABC transporter permease [K02063]
  thiQ (ABSY17_04895): (GenBank) thiamine ABC transporter ATP-binding protein [K02062; EC 7.6.2.15]
  ABSY17_03105: extracellular solute-binding protein [K11069]
  ABSY17_08260: extracellular solute-binding protein [K11069]
  ABSY17_08265: extracellular solute-binding protein [K11069]
  ABSY17_16640: spermidine/putrescine ABC transporter substrate-binding protein [K11069]
  ABSY17_03120: ABC transporter permease [K11070]
  ABSY17_08255: ABC transporter permease [K11070]
  ABSY17_16630: ABC transporter permease [K11070]
  ABSY17_03115: ABC transporter permease [K11071]
  ABSY17_08250: ABC transporter permease [K11071]
  ABSY17_16635: ABC transporter permease [K11071]
  ABSY17_03110: ABC transporter ATP-binding protein [K11072; EC 7.6.2.11]
  ABSY17_08245: ABC transporter ATP-binding protein [K11072; EC 7.6.2.11]
  ABSY17_16645: ABC transporter ATP-binding protein [K11072; EC 7.6.2.11]
  ABSY17_19320: polyamine ABC transporter substrate-binding protein [K11073]
  ABSY17_19305: ABC transporter permease subunit [K11074]
  ABSY17_19310: ABC transporter permease subunit [K11075]
  ABSY17_19315: ABC transporter ATP-binding protein [K11076; EC 7.6.2.16]
  ABSY17_03360: ABC transporter substrate-binding protein [K11077]
  ABSY17_03365: ABC transporter permease [K11078]
  ABSY17_03370: ABC transporter permease [K11079]
  ABSY17_03375: ABC transporter ATP-binding protein [K11080]
  choX (ABSY17_08785): (GenBank) choline ABC transporter substrate-binding protein [K02002]
  choW (ABSY17_08790): (GenBank) choline ABC transporter permease subunit [K02001]
  choV (ABSY17_08795): (GenBank) choline ABC transporter ATP-binding protein [K02000; EC 7.6.2.9]
  ABSY17_16415: ABC transporter substrate-binding protein [K05845]
  ABSY17_16400: ABC transporter permease [K05846]
  ABSY17_16410: ABC transporter permease [K05846]
  ABSY17_16405: ABC transporter ATP-binding protein [K05847; EC 7.6.2.9]
  ugpC (ABSY17_04465): (GenBank) sn-glycerol-3-phosphate ABC transporter ATP-binding protein UgpC [K10111; EC 7.5.2.-]
  ABSY17_21745: ABC transporter ATP-binding protein [K10111; EC 7.5.2.-]
  ABSY17_22715: ABC transporter ATP-binding protein [K10111; EC 7.5.2.-]
  ugpC (ABSY17_04110): (GenBank) sn-glycerol-3-phosphate ABC transporter ATP-binding protein UgpC [K10112; EC 7.5.2.-]
  ugpC (ABSY17_04555): (GenBank) sn-glycerol-3-phosphate ABC transporter ATP-binding protein UgpC [K10112; EC 7.5.2.-]
  ABSY17_07055: ABC transporter ATP-binding protein [K10112; EC 7.5.2.-]
  ABSY17_07680: ABC transporter ATP-binding protein [K10112; EC 7.5.2.-]
  ABSY17_22070: ABC transporter ATP-binding protein [K10112; EC 7.5.2.-]
  ugpC (ABSY17_22160): (GenBank) sn-glycerol-3-phosphate ABC transporter ATP-binding protein UgpC [K10112; EC 7.5.2.-]
  ABSY17_23310: ABC transporter ATP-binding protein [K10112; EC 7.5.2.-]
  ABSY17_22735: ABC transporter substrate-binding protein [K10117]
  ABSY17_22730: sugar ABC transporter permease [K10118]
  ABSY17_22725: carbohydrate ABC transporter permease [K10119]
  ABSY17_21760: sugar ABC transporter substrate-binding protein [K10227]
  ABSY17_21755: sugar ABC transporter permease [K10228]
  ABSY17_21750: carbohydrate ABC transporter permease [K10229]
  ABSY17_22150: ABC transporter substrate-binding protein [K10232]
  ABSY17_22145: sugar ABC transporter permease [K10233]
  ABSY17_22140: carbohydrate ABC transporter permease [K10234]
  ugpC (ABSY17_22130): (GenBank) sn-glycerol-3-phosphate ABC transporter ATP-binding protein UgpC [K10235]
  ABSY17_04480: ABC transporter substrate-binding protein [K17241]
  ABSY17_04475: sugar ABC transporter permease [K17242]
  ABSY17_04470: carbohydrate ABC transporter permease [K17243]
  ABSY17_04550: ABC transporter substrate-binding protein [K10236]
  ABSY17_04545: sugar ABC transporter permease [K10237]
  ABSY17_04540: carbohydrate ABC transporter permease [K10238]
  chvE (ABSY17_08285): (GenBank) multiple monosaccharide ABC transporter substrate-binding protein [K10546]
  mmsB (ABSY17_08295): (GenBank) multiple monosaccharide ABC transporter permease [K10547]
  mmsA (ABSY17_08290): (GenBank) multiple monosaccharide ABC transporter ATP-binding protein [K10548; EC 7.5.2.-]
  ABSY17_12240: MlaD family protein [K02067]
  ABSY17_12230: ABC transporter permease [K02066]
  ABSY17_12235: ABC transporter ATP-binding protein [K02065]
  ABSY17_02580: BMP family protein [K07335]
  ABSY17_13240: BMP family ABC transporter substrate-binding protein [K07335]
  ABSY17_20515: BMP family protein [K07335]
  ABSY17_21680: BMP family ABC transporter substrate-binding protein [K07335]
  ABSY17_02570: ABC transporter permease [K23535]
  ABSY17_13230: ABC transporter permease [K23535]
  ABSY17_20505: ABC transporter permease [K23535]
  ABSY17_21665: ABC transporter permease [K23535]
  ABSY17_02565: ABC transporter permease [K23536]
  ABSY17_13235: ABC transporter permease [K23536]
  ABSY17_20500: ABC transporter permease [K23536]
  ABSY17_21660: ABC transporter permease [K23536]
  ABSY17_02575: ABC transporter ATP-binding protein [K23537]
  ABSY17_13225: ABC transporter ATP-binding protein [K23537]
  ABSY17_20510: ABC transporter ATP-binding protein [K23537]
  ABSY17_21670: ABC transporter ATP-binding protein [K23537]
  ABSY17_07665: ABC transporter substrate-binding protein [K17315]
  ABSY17_22085: ABC transporter substrate-binding protein [K17315]
  ABSY17_07670: sugar ABC transporter permease [K17316]
  ABSY17_22080: sugar ABC transporter permease [K17316]
  ABSY17_07675: carbohydrate ABC transporter permease [K17317]
  ABSY17_22075: carbohydrate ABC transporter permease [K17317]
  ABSY17_01995: sugar ABC transporter substrate-binding protein [K10439]
  ABSY17_02345: substrate-binding domain-containing protein [K10439]
  ABSY17_22770: ABC transporter substrate-binding protein [K10439]
  ABSY17_24580: ABC transporter substrate-binding protein [K10439]
  ABSY17_01990: ABC transporter permease [K10440]
  ABSY17_02000: SMP-30/gluconolactonase/LRE family protein [K10440]
  ABSY17_02350: ABC transporter permease [K10440]
  ABSY17_03965: ABC transporter permease [K10440]
  ABSY17_22780: ABC transporter permease [K10440]
  ABSY17_22785: ABC transporter permease [K10440]
  ABSY17_24585: ABC transporter permease [K10440]
  ABSY17_02340: ATP-binding cassette domain-containing protein [K10441; EC 7.5.2.7]
  ABSY17_03960: sugar ABC transporter ATP-binding protein [K10441; EC 7.5.2.7]
  ABSY17_22775: sugar ABC transporter ATP-binding protein [K10441; EC 7.5.2.7]
  ABSY17_24590: sugar ABC transporter ATP-binding protein [K10441; EC 7.5.2.7]
  xylF (ABSY17_05795): (GenBank) D-xylose ABC transporter substrate-binding protein [K10543]
  ABSY17_05800: sugar ABC transporter permease [K10544]
  ABSY17_05805: ATP-binding cassette domain-containing protein [K10545; EC 7.5.2.10]
  ABSY17_18465: sugar ABC transporter substrate-binding protein [K10552]
  ABSY17_18460: ABC transporter permease [K10553]
  ABSY17_18455: ATP-binding cassette domain-containing protein [K10554]
  ABSY17_03970: ABC transporter permease [K17206]
  ABSY17_03020: sugar ABC transporter substrate-binding protein [K17213]
  ABSY17_08330: substrate-binding domain-containing protein [K17213]
  ABSY17_08340: ABC transporter permease [K17214]
  ABSY17_08335: sugar ABC transporter ATP-binding protein [K17215]
  ABSY17_16955: ABC transporter substrate-binding protein [K17321]
  ABSY17_16940: sugar ABC transporter permease [K17322]
  ABSY17_16945: carbohydrate ABC transporter permease [K17323]
  ABSY17_16930: ABC transporter ATP-binding protein [K17324]
  ABSY17_16935: ABC transporter ATP-binding protein [K17325]
  ugpB (ABSY17_06690): (GenBank) sn-glycerol-3-phosphate ABC transporter substrate-binding protein UgpB [K05813]
  ugpA (ABSY17_06695): (GenBank) sn-glycerol-3-phosphate ABC transporter permease UgpA [K05814]
  ugpE (ABSY17_06700): (GenBank) sn-glycerol-3-phosphate ABC transporter permease UgpE [K05815]
  ugpC (ABSY17_06705): (GenBank) sn-glycerol-3-phosphate ABC transporter ATP-binding protein UgpC [K05816; EC 7.6.2.10]
  ABSY17_05760: substrate-binding domain-containing protein [K02040]
  pstC (ABSY17_05765): (GenBank) phosphate ABC transporter permease subunit PstC [K02037]
  pstA (ABSY17_05770): (GenBank) phosphate ABC transporter permease PstA [K02038]
  pstB (ABSY17_05775): (GenBank) phosphate ABC transporter ATP-binding protein PstB [K02036; EC 7.3.2.1]
  phnD (ABSY17_08465): (GenBank) phosphonate ABC transporter substrate-binding protein [K02044]
  phnE (ABSY17_08455): (GenBank) phosphonate ABC transporter, permease protein PhnE [K02042]
  phnE (ABSY17_08460): (GenBank) phosphonate ABC transporter, permease protein PhnE [K02042]
  phnC (ABSY17_08470): (GenBank) phosphonate ABC transporter ATP-binding protein [K02041; EC 7.3.2.2]
  ABSY17_00590: amino acid ABC transporter substrate-binding protein [K09969]
  ABSY17_00705: amino acid ABC transporter substrate-binding protein [K09969]
  ABSY17_02895: transporter substrate-binding domain-containing protein [K09969]
  ABSY17_04590: amino acid ABC transporter substrate-binding protein [K09969]
  ABSY17_17320: amino acid ABC transporter substrate-binding protein [K09969]
  ABSY17_00585: ABC transporter permease subunit [K09970]
  ABSY17_00700: ABC transporter permease subunit [K09970]
  ABSY17_02875: ABC transporter permease subunit [K09970]
  ABSY17_04585: ABC transporter permease subunit [K09970]
  ABSY17_17315: amino acid ABC transporter permease [K09970]
  ABSY17_00580: amino acid ABC transporter permease [K09971]
  ABSY17_00695: amino acid ABC transporter permease [K09971]
  ABSY17_02870: amino acid ABC transporter permease [K09971]
  ABSY17_04580: amino acid ABC transporter permease [K09971]
  ABSY17_17310: amino acid ABC transporter permease [K09971]
  ABSY17_17305: amino acid ABC transporter ATP-binding protein [K09972; EC 7.4.2.1]
  ABSY17_02525: transporter substrate-binding domain-containing protein [K23061]
  ABSY17_02520: amino acid ABC transporter permease [K23062]
  ABSY17_02515: amino acid ABC transporter permease [K23063]
  ABSY17_02510: amino acid ABC transporter ATP-binding protein [K23064; EC 7.4.2.1]
  ABSY17_01710: ABC transporter substrate-binding protein [K01999]
  ABSY17_01770: ABC transporter substrate-binding protein [K01999]
  ABSY17_01940: ABC transporter substrate-binding protein [K01999]
  ABSY17_02150: ABC transporter substrate-binding protein [K01999]
  ABSY17_03540: ABC transporter substrate-binding protein [K01999]
  ABSY17_03790: ABC transporter substrate-binding protein [K01999]
  ABSY17_04615: ABC transporter substrate-binding protein [K01999]
  ABSY17_04660: ABC transporter substrate-binding protein [K01999]
  ABSY17_04670: ABC transporter substrate-binding protein [K01999]
  ABSY17_04750: branched-chain amino acid ABC transporter substrate-binding protein [K01999]
  ABSY17_07430: ABC transporter substrate-binding protein [K01999]
  ABSY17_09395: branched-chain amino acid ABC transporter substrate-binding protein [K01999]
  ABSY17_10535: ABC transporter substrate-binding protein [K01999]
  ABSY17_13370: ABC transporter substrate-binding protein [K01999]
  ABSY17_13380: ABC transporter substrate-binding protein [K01999]
  ABSY17_13565: ABC transporter substrate-binding protein [K01999]
  ABSY17_15775: branched-chain amino acid ABC transporter substrate-binding protein [K01999]
  ABSY17_16220: ABC transporter substrate-binding protein [K01999]
  ABSY17_17990: ABC transporter substrate-binding protein [K01999]
  ABSY17_20660: ABC transporter substrate-binding protein [K01999]
  ABSY17_22625: ABC transporter substrate-binding protein [K01999]
  ABSY17_23055: ABC transporter substrate-binding protein [K01999]
  ABSY17_25325: branched-chain amino acid ABC transporter substrate-binding protein [K01999]
  ABSY17_01715: branched-chain amino acid ABC transporter permease [K01997]
  ABSY17_01765: branched-chain amino acid ABC transporter permease [K01997]
  ABSY17_01900: branched-chain amino acid ABC transporter permease [K01997]
  ABSY17_03550: branched-chain amino acid ABC transporter permease [K01997]
  ABSY17_03785: branched-chain amino acid ABC transporter permease [K01997]
  ABSY17_04675: branched-chain amino acid ABC transporter permease [K01997]
  ABSY17_04725: branched-chain amino acid ABC transporter permease LivH [K01997]
  ABSY17_07400: branched-chain amino acid ABC transporter permease [K01997]
  ABSY17_10540: branched-chain amino acid ABC transporter permease [K01997]
  ABSY17_13300: branched-chain amino acid ABC transporter permease [K01997]
  ABSY17_16225: branched-chain amino acid ABC transporter permease [K01997]
  ABSY17_20640: branched-chain amino acid ABC transporter permease [K01997]
  ABSY17_22630: branched-chain amino acid ABC transporter permease [K01997]
  ABSY17_23050: branched-chain amino acid ABC transporter permease [K01997]
  ABSY17_01720: branched-chain amino acid ABC transporter permease [K01998]
  ABSY17_01760: branched-chain amino acid ABC transporter permease [K01998]
  ABSY17_01895: branched-chain amino acid ABC transporter permease [K01998]
  ABSY17_03545: branched-chain amino acid ABC transporter permease [K01998]
  ABSY17_03780: branched-chain amino acid ABC transporter permease [K01998]
  ABSY17_04680: branched-chain amino acid ABC transporter permease [K01998]
  livM (ABSY17_04730): (GenBank) high-affinity branched-chain amino acid ABC transporter permease LivM [K01998]
  ABSY17_10545: branched-chain amino acid ABC transporter permease [K01998]
  ABSY17_13305: ATP-binding cassette domain-containing protein [K01995]
  ABSY17_13405: branched-chain amino acid ABC transporter permease [K01998]
  ABSY17_16230: branched-chain amino acid ABC transporter permease [K01998]
  ABSY17_22635: branched-chain amino acid ABC transporter permease [K01998]
  ABSY17_23045: branched-chain amino acid ABC transporter permease [K01998]
  ABSY17_01725: ABC transporter ATP-binding protein [K01995]
  ABSY17_01755: ABC transporter ATP-binding protein [K01995]
  ABSY17_01910: ABC transporter ATP-binding protein [K01995]
  ABSY17_03560: ABC transporter ATP-binding protein [K01995]
  ABSY17_03775: ABC transporter ATP-binding protein [K01995]
  ABSY17_04685: ABC transporter ATP-binding protein [K01995]
  ABSY17_04735: ATP-binding cassette domain-containing protein [K01995]
  ABSY17_10550: ABC transporter ATP-binding protein [K01995]
  ABSY17_13390: ABC transporter ATP-binding protein [K01995]
  ABSY17_16235: ABC transporter ATP-binding protein [K01995]
  ABSY17_20650: ABC transporter ATP-binding protein [K01995]
  ABSY17_22640: ABC transporter ATP-binding protein [K01995]
  ABSY17_23040: ABC transporter ATP-binding protein [K01995]
  ABSY17_01730: ABC transporter ATP-binding protein [K01996]
  ABSY17_01750: ABC transporter ATP-binding protein [K01996]
  ABSY17_01905: ABC transporter ATP-binding protein [K01996]
  ABSY17_03565: ABC transporter ATP-binding protein [K01996]
  ABSY17_03770: ABC transporter ATP-binding protein [K01996]
  ABSY17_04690: ABC transporter ATP-binding protein [K01996]
  ABSY17_04740: ABC transporter ATP-binding protein [K01996]
  ABSY17_10555: ABC transporter ATP-binding protein [K01996]
  ABSY17_13310: ABC transporter ATP-binding protein [K01996]
  ABSY17_13395: ABC transporter ATP-binding protein [K01996]
  ABSY17_16240: ABC transporter ATP-binding protein [K01996]
  ABSY17_20645: ABC transporter ATP-binding protein [K01996]
  ABSY17_22645: ABC transporter ATP-binding protein [K01996]
  ABSY17_23035: ABC transporter ATP-binding protein [K01996]
  ABSY17_01050: MetQ/NlpA family ABC transporter substrate-binding protein [K02073]
  ABSY17_01045: methionine ABC transporter permease [K02072]
  ABSY17_01040: methionine ABC transporter ATP-binding protein [K02071]
  ABSY17_18415: peptide ABC transporter substrate-binding protein [K15580]
  ABSY17_20375: peptide ABC transporter substrate-binding protein [K15580]
  ABSY17_18410: ABC transporter permease subunit [K15581]
  ABSY17_18405: ABC transporter permease subunit [K15582]
  ABSY17_18400: ABC transporter ATP-binding protein [K10823]
  ABSY17_02775: ABC transporter ATP-binding protein [K10823]
  ABSY17_20340: ABC transporter substrate-binding protein [K12368]
  ABSY17_20335: ABC transporter permease subunit [K12369]
  ABSY17_20330: ABC transporter permease subunit [K12370]
  ABSY17_20325: ABC transporter ATP-binding protein [K12371]
  ABSY17_20320: dipeptide ABC transporter ATP-binding protein [K12372]
  ABSY17_20970: extracellular solute-binding protein [K13893]
